Peptide metabolism in Escherichia coli DEC12C
Subsystem of AGORA2 Escherichia coli DEC12C, a genome-scale metabolic model of Escherichia coli DEC12C, version 2.01. It holds 18 reactions and 10 genes.

- L-alanyl-L-aspartate + H2O <-> L-alanine + L-aspartate in the cytosol. Hydrolysis of L-alanyl-L-aspartate (EC 3.4.11.23), encoded by (BC87_RS22305 or WP_001018194.1) or BC87_RS00550 or BC87_RS10455 or BC87_RS18275 or BC87_RS21670 or BC87_RS18790 or (WP_000133579.1 or BC87_RS09770) or (BC87_RS00360 or BC87_RS18790).
- L-alanyl-L-glutamine + H2O <-> L-alanine + L-glutamine in the cytosol. Hydrolysis of L-alanyl-L-glutamine (EC 3.4.11.23), encoded by (BC87_RS22305 or WP_001018194.1) or BC87_RS00550 or BC87_RS10455 or BC87_RS18275 or BC87_RS21670 or BC87_RS18790 or (WP_000133579.1 or BC87_RS09770) or (BC87_RS18790 or BC87_RS00360).
- L-alanyl-L-glutamate + H2O <-> L-alanine + L-glutamate in the cytosol. Hydrolysis of L-alanyl-L-glutamate (EC 3.4.11.23), encoded by (BC87_RS22305 or WP_001018194.1) or BC87_RS00550 or BC87_RS10455 or BC87_RS18275 or BC87_RS21670 or BC87_RS18790 or (WP_000133579.1 or BC87_RS09770) or (BC87_RS18790 or BC87_RS00360).
- L-alanylglycine + H2O <-> L-alanine + Glycine in the cytosol. Hydrolysis of L-alanylglycine (EC 3.4.11.23), encoded by (BC87_RS22305 or WP_001018194.1) or BC87_RS00550 or BC87_RS10455 or BC87_RS18275 or BC87_RS21670 or BC87_RS18790 or (BC87_RS09770 or WP_000133579.1) or (BC87_RS18790 or BC87_RS00360).
- L-alanyl-L-histidine + H2O <-> L-alanine + L-histidine in the cytosol. Hydrolysis of L-alanyl-L-histidine (EC 3.4.11.23), encoded by (WP_001018194.1 or BC87_RS22305) or BC87_RS00550 or BC87_RS10455 or BC87_RS18275 or BC87_RS21670 or BC87_RS18790 or (BC87_RS09770 or WP_000133579.1) or (BC87_RS18790 or BC87_RS00360).
- L-alanyl-L-leucine + H2O <-> L-alanine + L-leucine in the cytosol. Hydrolysis of L-alanyl-L-leucine (EC 3.4.11.23), encoded by (BC87_RS22305 or WP_001018194.1) or BC87_RS00550 or BC87_RS10455 or BC87_RS18275 or BC87_RS21670 or BC87_RS18790 or (WP_000133579.1 or BC87_RS09770) or (BC87_RS18790 or BC87_RS00360).
- L-alanyl-L-threonine + H2O <-> L-alanine + L-threonine in the cytosol. Hydrolysis of L-alanyl-L-threonine (EC 3.4.11.23), encoded by (BC87_RS22305 or WP_001018194.1) or BC87_RS00550 or BC87_RS10455 or BC87_RS18275 or BC87_RS21670 or BC87_RS18790 or (WP_000133579.1 or BC87_RS09770) or (BC87_RS00360 or BC87_RS18790).
- H2O + L-methionyl-L-alanine <-> L-alanine + L-methionine in the cytosol. Hydrolysis of L-methionyl-L-alanine (EC 3.4.11.23), encoded by (WP_001018194.1 or BC87_RS22305) or BC87_RS00550 or BC87_RS10455 or BC87_RS18275 or BC87_RS21670 or BC87_RS18790 or (WP_000133579.1 or BC87_RS09770) or (BC87_RS18790 or BC87_RS00360).
- Glycyl-L-methionine + H2O <-> Glycine + L-methionine in the cytosol. Hydrolysis of Glycyl-L-methionine (EC 3.4.11.23), encoded by (WP_001018194.1 or BC87_RS22305) or BC87_RS00550 or BC87_RS10455 or BC87_RS18275 or BC87_RS21670 or BC87_RS18790 or (WP_000133579.1 or BC87_RS09770) or (BC87_RS00360 or BC87_RS18790).
- Glycyl-L-asparagine + H2O <-> L-asparagine + Glycine in the cytosol. Hydrolysis of Glycyl-L-asparagine (EC 3.4.11.23), encoded by (BC87_RS22305 or WP_001018194.1) or BC87_RS00550 or BC87_RS10455 or BC87_RS18275 or BC87_RS21670 or BC87_RS18790 or (BC87_RS09770 or WP_000133579.1) or (BC87_RS18790 or BC87_RS00360).
- Glycyl-L-aspartate + H2O <-> L-aspartate + Glycine in the cytosol. Hydrolysis of Glycyl-L-aspartate (EC 3.4.11.23), encoded by (BC87_RS22305 or WP_001018194.1) or BC87_RS00550 or BC87_RS10455 or BC87_RS18275 or BC87_RS21670 or BC87_RS18790 or (BC87_RS09770 or WP_000133579.1) or (BC87_RS18790 or BC87_RS00360).
- Glycyl-L-glutamine + H2O <-> L-glutamine + Glycine in the cytosol. Hydrolysis of Glycyl-L-glutamine (EC 3.4.11.23), encoded by (WP_001018194.1 or BC87_RS22305) or BC87_RS00550 or BC87_RS10455 or BC87_RS18275 or BC87_RS21670 or BC87_RS18790 or (BC87_RS09770 or WP_000133579.1) or (BC87_RS00360 or BC87_RS18790).
- Glycyl-L-glutamate + H2O <-> L-glutamate + Glycine in the cytosol. Hydrolysis of Glycyl-L-glutamate (EC 3.4.11.23), encoded by (WP_001018194.1 or BC87_RS22305) or BC87_RS00550 or BC87_RS10455 or BC87_RS18275 or BC87_RS21670 or BC87_RS18790 or (BC87_RS09770 or WP_000133579.1) or (BC87_RS00360 or BC87_RS18790).
- Glycylleucine + H2O <-> Glycine + L-leucine in the cytosol. Hydrolysis of Glycylleucine (EC 3.4.11.2), encoded by (BC87_RS22305 or WP_001018194.1) or BC87_RS00550 or BC87_RS10455 or BC87_RS18275 or BC87_RS21670 or BC87_RS18790 or (BC87_RS09770 or WP_000133579.1) or (BC87_RS18790 or BC87_RS00360).
- Glycylphenylalanine + H2O <-> Glycine + L-phenylalanine in the cytosol. Hydrolysis of Glycylphenylalanine (EC 3.4.11.2), encoded by (BC87_RS22305 or WP_001018194.1) or BC87_RS00550 or BC87_RS10455 or BC87_RS18275 or BC87_RS21670 or BC87_RS18790 or (BC87_RS09770 or WP_000133579.1) or (BC87_RS00360 or BC87_RS18790).
- Glycylproline + H2O <-> Glycine + L-proline in the cytosol. Hydrolysis of Prolylglycine (EC 3.4.13.18), encoded by (BC87_RS22305 or WP_001018194.1) or BC87_RS00550 or BC87_RS10455 or BC87_RS18275 or BC87_RS21670 or BC87_RS18790 or (BC87_RS09770 or WP_000133579.1) or (BC87_RS18790 or BC87_RS00360).
- Glycyl-L-tyrosine + H2O <-> Glycine + L-tyrosine in the cytosol. Hydrolysis of Glycyl-L-tyrosine (EC 3.4.11.23), encoded by (BC87_RS22305 or WP_001018194.1) or BC87_RS00550 or BC87_RS10455 or BC87_RS18275 or BC87_RS21670 or BC87_RS18790 or (BC87_RS09770 or WP_000133579.1) or (BC87_RS18790 or BC87_RS00360).
- Gly-Cys + H2O -> L-cysteine + Glycine in the cytosol. Gly-Cys aminopeptidase, encoded by (BC87_RS22305 or WP_001018194.1) or BC87_RS00550 or BC87_RS10455 or BC87_RS18275 or BC87_RS21670 or BC87_RS18790 or (BC87_RS09770 or WP_000133579.1) or (BC87_RS18790 or BC87_RS00360).